CoA synthesis in Listeria grayi DSM 20601
Subsystem of AGORA 1.03 Listeria grayi DSM 20601, a genome-scale metabolic model of Listeria grayi DSM 20601. It holds 10 reactions and 10 genes.

1. acyl-carrier protein synthase (ACPS1), EC 2.7.8.7
   apoprotein + CoA -> acyl carrier protein + H+ + adenosine 3,5-bismonophosphate(4-)  (cytosol)
   Genes: 525367.9.peg.910

2. 3-methyl-2-oxobutanoate hydroxymethyltransferase (MOHMT), EC 2.1.2.11
   3-methyl-2-oxobutanoate + H2O + 5,10-Methylenetetrahydrofolate -> 2-Dehydropantoate + 5,6,7,8-Tetrahydrofolate  (cytosol)
   Genes: 525367.9.peg.1739

3. 2 dehydropantoate 2 reductase (DPRr)
   2-Dehydropantoate + H+ + NADPH <-> NADP+ + (R)-Pantoate  (cytosol)
   Genes: 525367.9.peg.1624 or 525367.9.peg.1669

4. pantothenate synthase (PANTS), EC 6.3.2.1
   beta-alanine + ATP + (R)-Pantoate -> AMP + H+ + (R)-Pantothenate + Diphosphate  (cytosol)
   Genes: 525367.9.peg.1740

5. Pantothenate Kinase (PNTK), EC 2.7.1.33
   ATP + (R)-Pantothenate -> D-4-Phosphopantothenate + ADP + H+  (cytosol)
   Genes: 525367.9.peg.2129 or 525367.9.peg.938

6. Phosphopantothenate-Cysteine Ligase (PPNCL3), EC 6.3.2, 6.3.2.5
   D-4-Phosphopantothenate + ATP + L-cysteine -> N-((R)-4-Phosphopantothenoyl)-L-cysteine + AMP + H+ + Diphosphate  (cytosol)
   Genes: 525367.9.peg.1073

7. Phosphopantothenoylcysteine Decarboxylase (PPCDC), EC 4.1.1.36
   N-((R)-4-Phosphopantothenoyl)-L-cysteine + H+ -> CO2 + Pantetheine 4-phosphate  (cytosol)
   Genes: 525367.9.peg.1073

8. Phosphopantetheine Adenylyltransferase (Ec 2.7.7.3) (PTPAT)
   ATP + H+ + Pantetheine 4-phosphate -> Dephospho-CoA + Diphosphate  (cytosol)
   Genes: 525367.9.peg.1619

9. Dephospho Coenzyme A Kinase (DPCOAK), EC 2.7.1.24
   ATP + Dephospho-CoA -> ADP + CoA + H+  (cytosol)
   Genes: 525367.9.peg.322

10. (R)-4-Phosphopantothenate:L-Cysteine Ligase Ec:6.3.2.5 (r0671)
   D-4-Phosphopantothenate + CTP + L-cysteine -> N-((R)-4-Phosphopantothenoyl)-L-cysteine + CMP + H+ + Diphosphate  (cytosol)
   Genes: 525367.9.peg.1073

Genes: 525367.9.peg.910, 525367.9.peg.322, 525367.9.peg.1624, 525367.9.peg.1669, 525367.9.peg.1739, 525367.9.peg.1740, 525367.9.peg.2129, 525367.9.peg.938, 525367.9.peg.1073, 525367.9.peg.1619